Francisella_tularensis_subsp._novicida_U112_SEED_model (yw595/SEED): genome-scale metabolic model of Francisella tularensis subsp. novicida U112
File Seed401614.5.xml in the GitHub repository yw595/SEED.

The model has 943 reactions, 991 metabolites and 545 genes. Metabolites by compartment: cytosol 838, extracellular 153.

Subsystems (reactions, genes):
- Reactions with no subsystem: 476, 188
- Exchange and demand reactions: 77, 0
- Fatty Acid Biosynthesis FASII: 32, 12
- pyrimidine conversions: 28, 13
- Purine conversions: 18, 12
- TCA Cycle: 14, 17
- KDO2-Lipid A biosynthesis: 13, 14
- Folate Biosynthesis: 12, 9
- De Novo Purine Biosynthesis: 12, 11
- Branched-Chain Amino Acid Biosynthesis: 12, 8
- Coenzyme A Biosynthesis: 10, 9
- Mevalonate Branch of Isoprenoid Biosynthesis: 9, 7
- Heme and Siroheme Biosynthesis: 9, 8
- Tryptophan synthesis: 8, 6
- n-Phenylalkanoic acid degradation: 8, 3
- Riboflavin, FMN and FAD metabolism: 8, 5
- Ubiquinone Biosynthesis: 7, 8
- Common Pathway For Synthesis of Aromatic Compounds (DAHP synthase to chorismate): 7, 9
- Glutamine, Glutamate, Aspartate and Asparagine Biosynthesis: 7, 11
- NAD and NADP cofactor biosynthesis global: 7, 6
- Pyridoxin (Vitamin B6) Biosynthesis: 6, 5
- Deoxyribose and Deoxynucleoside Catabolism: 6, 5
- Pterin biosynthesis: 6, 2
- Glycerol and Glycerol-3-phosphate Uptake and Utilization: 6, 5
- Isoleucine degradation: 5, 4
- Glycolysis and Gluconeogenesis: 5, 5
- Methionine Biosynthesis: 5, 5
- Pentose phosphate pathway: 4, 3
- Pyruvate metabolism II: acetyl-CoA, acetogenesis from pyruvate: 4, 5
- Sucrose Metabolism: 4, 3
- Threonine and Homoserine Biosynthesis: 4, 4
- Biotin biosynthesis: 4, 5
- Pyruvate metabolism I: anaplerotic reactions, PEP: 4, 4
- Formaldehyde assimilation: Ribulose monophosphate pathway: 4, 3
- Lysine Biosynthesis DAP Pathway: 4, 6
- MLST: 4, 3
- Sialic Acid Metabolism: 3, 2
- Chitin and N-acetylglucosamine utilization: 3, 4
- Sucrose utilization: 3, 2
- Lactose and Galactose Uptake and Utilization: 3, 3
- Proline Synthesis: 3, 2
- Isoprenoid Biosynthesis: 3, 2
- Glycine cleavage system: 3, 7
- Methylglyoxal Metabolism: 3, 3
- Proline, 4-hydroxyproline uptake and utilization: 3, 1
- Macromolecule biosynthesis: 3, 105
- Inositol catabolism: 2, 1
- Butanol Biosynthesis: 2, 2
- Alanine biosynthesis: 2, 3
- Threonine degradation: 2, 2
- D-ribose utilization: 2, 3
- Carotenoids: 2, 2
- Inorganic Sulfur Assimilation: 2, 3
- Valine degradation: 2, 1
- Lysine degradation: 2, 2
- Arginine and Ornithine Degradation: 2, 2
- One-carbon metabolism by tetrahydropterines: 2, 2
- Serine Biosynthesis: 2, 2
- Methylcitrate cycle: 2, 1
- Protection from Reactive Oxygen Species: 2, 3
- Glutathione synthesis: 2, 2
- Menaquinone and Phylloquinone Biosynthesis: 2, 2
- Fermentations: Mixed acid: 1, 1
- Acetyl-CoA fermentation to Butyrate: 1, 1
- Pyruvate Alanine Serine Interconversions: 1, 1
- Methicillin resistance in Staphylococci: 1, 1
- Fermentations: Lactate: 1, 1
- Nudix proteins (nucleoside triphosphate hydrolases): 1, 1
- Threonine anaerobic catabolism gene cluster: 1, 1
- Thiamin biosynthesis: 1, 1
- N-linked Glycosylation in Bacteria: 1, 2
- Protein Acetylation and Deacetylation in Bacteria: 1, 1
- Biphenyl Degradation: 1, 1
- Di-Inositol-Phosphate biosynthesis: 1, 1
- Polyamine Metabolism: 1, 1
- Leucine Degradation and HMG-CoA Metabolism: 1, 1
- Phenylalanine synthesis: 1, 1
- Glycerolipid and Glycerophospholipid Metabolism in Bacteria: 1, 1
- Trehalose Uptake and Utilization: 1, 1
- LOS core oligosaccharide biosynthesis: 1, 1
- Mannose Metabolism: 1, 1
- Calvin-Benson cycle: 1, 1
- Siderophore enterobactin biosynthesis and ferric enterbactin transport: 1, 1
- Serine-glyoxylate cycle: 1, 1
- Propanediol utilization: 1, 1
- Catechol branch of beta-ketoadipate pathway: 1, 1
- Respiratory dehydrogenases 1: 1, 2
- tRNA processing: 1, 5
- dTDP-rhamnose synthesis: 1, 1
- Glu-tRNA(Gln) transamidation: 1, 1
- Glycolate, glyoxylate interconversions: 1, 1
- Chorismate Synthesis: 1, 2
- tRNA modification Archaea Henri: 1, 1
- Methionine Salvage: 1, 2

Biomass reaction Biomass: 34.7965 H2O + 40.1701 ATP + 0.00594512 NAD + 0.00594512 NADP + 0.00594512 CoA + 0.00594512 FAD + 0.00594512 Pyridoxal phosphate + 0.00594512 S-Adenosyl-L-methionine + 0.256013 L-Glutamate + 0.00594512 Mn2+ + 0.595803 Glycine + 0.00594512 Zn2+ + 0.500058 L-Alanine + 0.209101 GTP + 0.333546 L-Lysine + 0.234679 L-Aspartate + 0.00594512 Sulfate + 0.288275 L-Arginine + 0.129877 CTP + 0.256013 L-Glutamine + 0.209702 L-Serine + 0.00594512 Cu2+ + 0.149341 L-Methionine + 0.140267 UTP + 0.00594512 Ca2+ + 0.0551573 L-Tryptophan + 0.180562 L-Phenylalanine + 0.134251 L-Tyrosine + 0.0889802 L-Cysteine + 0.00594512 Cl- + 0.438657 L-Leucine + 0.0158663 dATP + 0.0926226 L-Histidine + 0.215426 L-Proline + 0.234679 L-Asparagine + 0.00594512 Co2+ + 0.411598 L-Valine + 0.246647 L-Threonine + 0.00594512 K+ + 0.00594512 Riboflavin + 0.00763061 dGTP + 0.00594512 Mg_Mg + 0.00594512 Spermidine + 0.282551 L-Isoleucine + 0.00763061 dCTP + 0.0158663 TTP + 0.0290879 Bactoprenyl diphosphate + 0.00594512 Fe2+ + 0.00594512 fe3 + 0.00594512 ACP + 0.00594512 2-Demethylmenaquinone 8 + 0.0290879 core oligosaccharide lipid A + 0.00594512 Menaquinone 8 + 0.010648 phosphatidylethanolamine dioctadecanoyl + 0.010648 Phosphatidylglycerol dioctadecanoyl + 0.0290879 Peptidoglycan polymer (n subunits) + 0.010648 Diisoheptadecanoylphosphatidylethanolamine + 0.010648 Dianteisoheptadecanoylphosphatidylethanolamine + 0.010648 Diisoheptadecanoylphosphatidylglycerol + 0.010648 Dianteisoheptadecanoylphosphatidylglycerol + 0.010648 Stearoylcardiolipin (B. subtilis) + 0.010648 Isoheptadecanoylcardiolipin (B. subtilis) + 0.010648 Anteisoheptadecanoylcardiolipin (B. subtilis) + Protein biosynthesis + DNA replication + RNA transcription => 40 ADP + 39.9941 Phosphate + 0.602389 PPi + 40 H+ + Biomass + 0.00594512 apo-ACP + 0.0290879 Peptidoglycan polymer (n-1 subunits)